Model Exported from COBRA Toolbox (hongzhonglu/yeast_GEM_multi_omics_analysis): Pyrimidine metabolism
Organism: Saccharomyces cerevisiae S288C
34 reactions and 21 genes.

1. carbamoyl-phosphate synthase (glutamine-hydrolysing) (r_0250)
   2 ATP + bicarbonate + H2O + L-glutamine → 2 ADP + carbamoyl phosphate + 2 H+ + L-glutamate + phosphate  (cytoplasm)
   Genes: URA2 [YJL130C] and CPA2 [YJR109C] and CPA1 [YOR303W]

2. aspartate carbamoyltransferase (r_0214)
   carbamoyl phosphate + L-aspartate → H+ + N-carbamoyl-L-aspartate + phosphate  (cytoplasm)
   Genes: URA2 [YJL130C]

3. dihydroorotase (r_0349)
   (S)-dihydroorotate + H2O ⇌ H+ + N-carbamoyl-L-aspartate  (cytoplasm)
   Genes: URA4 [YLR420W]

4. dCMP deaminase (r_0326)
   dCMP + H+ + H2O ⇌ ammonium + dUMP  (cytoplasm)
   Genes: DCD1 [YHR144C]

5. thymidylate synthase (r_1045)
   5,10-methylenetetrahydrofolate + dUMP → dihydrofolic acid + dTMP  (cytoplasm)
   Genes: CDC21 [YOR074C]

6. uridylate kinase (dUMP) (r_1079)
   ATP + dUMP → ADP + dUDP  (cytoplasm)
   Genes: URA6 [YKL024C]

7. 5'-nucleotidase (dUMP) (r_1618)
   dUMP + H2O → 2'-deoxyuridine + phosphate  (cytoplasm)

8. deoxyuridine kinase (ATP:deoxyuridine) (r_1734)
   2'-deoxyuridine + ATP → ADP + dUMP + H+  (cytoplasm)

9. dihydoorotic acid dehydrogenase (r_0453)
   (S)-dihydroorotate + fumarate → orotate + succinate  (cytoplasm)
   Genes: URA1 [YKL216W]

10. orotate phosphoribosyltransferase (r_0820)
   diphosphate + orotidine 5'-(dihydrogen phosphate) ⇌ orotate + PRPP  (cytoplasm)
   Genes: URA5 [YML106W] or URA10 [YMR271C]

11. uracil phosphoribosyltransferase (r_1074)
   PRPP + uracil → diphosphate + UMP  (cytoplasm)
   Genes: FUR1 [YHR128W]

12. UMP kinase (r_1072)
   ATP + UMP → ADP + UDP  (cytoplasm)
   Genes: URA6 [YKL024C]

13. nucleoside-diphosphate kinase (ATP:UDP) (r_0811)
   ATP + UDP → ADP + UTP  (cytoplasm)
   Genes: YNK1 [YKL067W]

14. CTP synthase (NH3) (r_0307)
   ammonium + ATP + UTP → ADP + CTP + 2 H+ + phosphate  (cytoplasm)
   Genes: URA7 [YBL039C] or URA8 [YJR103W]

15. ribonucleoside-triphosphate reductase (CTP) (r_0971)
   CTP + H+ + TRX1 → dCTP + H2O + TRX1 disulphide  (cytoplasm)
   Genes: TRX2 [YGR209C]
   Note: alternative MetaNetX ID MNXR137378 (PR #220) | model.S(601,742) curated (PR #222)

16. ribonucleoside-triphosphate reductase (UTP) (r_0973)
   H+ + UTP + TRX1 → dUTP + H2O + TRX1 disulphide  (cytoplasm)
   Genes: TRX2 [YGR209C]
   Note: alternative MetaNetX ID MNXR137379 (PR #220) | model.S(601,744) curated (PR #222)

17. orotidine-5'-phosphate decarboxylase (r_0821)
   H+ + orotidine 5'-(dihydrogen phosphate) → CO2 + UMP  (cytoplasm)
   Genes: URA3 [YEL021W]

18. ribonucleotide reductase (r_0977)
   CDP + H+ + TRX1 → dCDP + H2O + TRX1 disulphide  (cytoplasm)
   Genes: RNR1 [YER070W] or RNR4 [YGR180C] or RNR3 [YIL066C] or RNR2 [YJL026W]
   Note: alternative MetaNetX ID MNXR137339 (PR #220) | model.S(607,748) curated (PR #222)

19. UMP kinase (r_1073)
   ATP + UMP → ADP + UDP  (cytoplasm)
   Genes: URA6 [YKL024C]

20. uridylate kinase (dUMP) (r_1080)
   ATP + dUMP → ADP + dUDP  (cytoplasm)
   Genes: URA6 [YKL024C]

21. CMP nucleosidase (r_1690)
   CMP + H2O → cytosine + ribose-5-phosphate  (cytoplasm)

22. cytosine deaminase (r_0318)
   cytosine + H+ + H2O → ammonium + uracil  (cytoplasm)
   Genes: FCY1 [YPR062W]

23. pyrimidine-nucleoside phosphorylase (uracil) (r_2031)
   phosphate + uridine ⇌ alpha-D-ribose 1-phosphate(2-) + uracil  (cytoplasm)

24. cytidylate kinase (CMP) (r_1703)
   ATP + CMP → ADP + CDP  (cytoplasm)
   Genes: URA6 [YKL024C]

25. nucleoside diphosphate kinase (r_0795)
   ATP + CDP → ADP + CTP  (cytoplasm)
   Genes: YNK1 [YKL067W]

26. ribonucleotide reductase (r_0976)
   CDP + H+ + TRX1 → dCDP + H2O + TRX1 disulphide  (cytoplasm)
   Genes: RNR1 [YER070W] or RNR4 [YGR180C] or RNR3 [YIL066C] or RNR2 [YJL026W]
   Note: alternative MetaNetX ID MNXR137339 (PR #220) | model.S(601,747) curated (PR #222)

27. cytidylate kinase (dCMP) (r_1704)
   ATP + dCMP ⇌ ADP + dCDP  (cytoplasm)
   Genes: URA6 [YKL024C]

28. alkaline phosphatase (r_4357)
   H2O + uridine 2'-phosphate → phosphate + uridine  (cytoplasm)

29. Uridine 3'-monophosphate phosphohydrolase (r_4359)
   H2O + 3'-UMP → phosphate + uridine  (cytoplasm)

30. alkaline phosphatase (r_4370)
   H2O + cytidine 2'-phosphate → cytidine + phosphate  (cytoplasm)

31. deoxynucleotide 3'-phosphatase (r_4413)
   H2O + thymidine 3'-monophosphate → phosphate + thymidine  (cytoplasm)

32. thymidine kinase (ATP:thymidine) (r_2074)
   ATP + thymidine → ADP + dTMP + H+  (cytoplasm)

33. nucleotide-specific phosphatase (thymidine 5'-monophosphate) (r_4436)
   H2O + thymidine 5'-monophosphate → phosphate + thymidine  (cytoplasm)
   Note: added after the Biolog update (PR #149); thymidine 5'-monophosphate_P Source

34. 5-methylcytosine deaminase (r_4764)
   H+ + H2O + 5-methylcytosine → ammonium + thymine  (cytoplasm)
   Genes: FCY1 [YPR062W]
   Note: New rxns from databases curation (PR #304)